A KEGG organism pathway
Organism: Vibrio vulnificus CMCP6 (Prokaryotes > Bacteria > other Gammaproteobacteria > Vibrio) (part 1 of 2)
Genes are placed on KEGG's reference pathway by orthology. The organism may not use every step.

Reaction sequence 1
1. beta-D-Glucose 6-phosphate <=> D-Glucono-1,5-lactone 6-phosphate. beta-D-Glucose 6-phosphate + NADP+ <=> D-Glucono-1,5-lactone 6-phosphate + NADPH + H+ (R02736, EC 1.1.1.363, 1.1.1.49). Catalysed by glucose-6-phosphate 1-dehydrogenase: zwf (VV1_2684). Alternatively: beta-D-Glucose 6-phosphate + NAD+ <=> D-Glucono-1,5-lactone 6-phosphate + NADH + H+ (R10907, EC 1.1.1.363). Catalysed by glucose-6-phosphate 1-dehydrogenase: zwf.
2. D-Glucono-1,5-lactone 6-phosphate <=> 6-Phospho-D-gluconate. D-Glucono-1,5-lactone 6-phosphate + H2O <=> 6-Phospho-D-gluconate (R02035, EC 3.1.1.31). Catalysed by 6-phosphogluconolactonase: VV1_2683.
3. 6-Phospho-D-gluconate <=> D-Ribulose 5-phosphate. 6-Phospho-D-gluconate + NADP+ <=> D-Ribulose 5-phosphate + CO2 + NADPH + H+ (R01528, EC 1.1.1.44). Catalysed by 6-phosphogluconate dehydrogenase: gnd (VV1_2682). Alternatively: 6-Phospho-D-gluconate + NAD+ <=> D-Ribulose 5-phosphate + CO2 + NADH + H+ (R10221, EC 1.1.1.343). Catalysed by 6-phosphogluconate dehydrogenase: gnd.
4. D-Ribulose 5-phosphate <=> D-Xylulose 5-phosphate (R01529, EC 5.1.3.1). Catalysed by ribulose-phosphate 3-epimerase: rpe (VV1_1386).
5. From the product of step 3: D-Ribulose 5-phosphate <=> D-Ribose 5-phosphate. D-Ribose 5-phosphate <=> D-Ribulose 5-phosphate (R01056, EC 5.3.1.6). Catalysed by ribose 5-phosphate isomerase A: rpiA (VV1_1547).
6. D-Ribose 5-phosphate + D-Xylulose 5-phosphate <=> Sedoheptulose 7-phosphate + D-Glyceraldehyde 3-phosphate. Sedoheptulose 7-phosphate + D-Glyceraldehyde 3-phosphate <=> D-Ribose 5-phosphate + D-Xylulose 5-phosphate (R01641, EC 2.2.1.1). Catalysed by transketolase: tkt (VV1_1537), tkt (VV2_0553).
7. Sedoheptulose 7-phosphate + D-Glyceraldehyde 3-phosphate <=> D-Erythrose 4-phosphate + D-Fructose 6-phosphate (R08575, EC 2.2.1.2). Catalysed by transaldolase: tal (VV2_0552).
8. D-Erythrose 4-phosphate + D-Xylulose 5-phosphate <=> D-Fructose 6-phosphate + D-Glyceraldehyde 3-phosphate. D-Fructose 6-phosphate + D-Glyceraldehyde 3-phosphate <=> D-Erythrose 4-phosphate + D-Xylulose 5-phosphate (R01067, EC 2.2.1.1). Catalysed by transketolase: tkt.
9. D-Fructose 6-phosphate <=> alpha-D-Glucose 6-phosphate. alpha-D-Glucose 6-phosphate <=> D-Fructose 6-phosphate (R13199, EC 5.3.1.9). Catalysed by glucose-6-phosphate isomerase: VV1_1396.
10. alpha-D-Glucose 6-phosphate <=> beta-D-Glucose 6-phosphate (R02739, EC 5.1.3.15, 5.3.1.9). Catalysed by glucose-6-phosphate 1-epimerase: VV1_3141; glucose-6-phosphate isomerase: VV1_1396.

Reaction sequence 2
1. Oxaloacetate + Propanoyl-CoA <=> 2-Methylcitrate. 2-Methylcitrate + CoA <=> Propanoyl-CoA + Oxaloacetate + H2O (R00931, EC 2.3.3.5). Catalysed by 2-methylcitrate synthase: VV1_2731.
2. 2-Methylcitrate <=> 2-Methyl-trans-aconitate. 2-Methylcitrate <=> 2-Methyl-trans-aconitate + H2O (R11263, EC 4.2.1.117). Catalysed by 2-methylcitrate dehydratase (2-methyl-trans-aconitate forming): acnD (VV1_2730).
3. 2-Methyl-trans-aconitate <=> (Z)-But-2-ene-1,2,3-tricarboxylate (R11264, EC 5.3.3.-). Catalysed by 2-methylaconitate isomerase: prpF (VV1_2729).
4. (Z)-But-2-ene-1,2,3-tricarboxylate <=> (2S,3R)-3-Hydroxybutane-1,2,3-tricarboxylate. (2S,3R)-3-Hydroxybutane-1,2,3-tricarboxylate <=> (Z)-But-2-ene-1,2,3-tricarboxylate + H2O (R04425, EC 4.2.1.99). Catalysed by aconitate hydratase 2 / 2-methylisocitrate dehydratase: acnB (VV1_1653).
5. (2S,3R)-3-Hydroxybutane-1,2,3-tricarboxylate <=> Succinate. (2S,3R)-3-Hydroxybutane-1,2,3-tricarboxylate <=> Pyruvate + Succinate (R00409, EC 4.1.3.30). Catalysed by isocitrate/methylisocitrate lyase: aceA (VV1_0449); methylisocitrate lyase: prpB (VV1_2732).
6. Succinate <=> Fumarate. Quinone + Succinate <=> Hydroquinone + Fumarate (R02164, EC 1.3.5.1). Catalysed by succinate dehydrogenase flavoprotein subunit: sdhA (VV1_0159); succinate dehydrogenase iron-sulfur subunit: VV1_0158; succinate dehydrogenase cytochrome b subunit: sdhC (VV1_0161); succinate dehydrogenase membrane anchor subunit: sdhD (VV1_0160); succinate dehydrogenase flavoprotein subunit: frdA (VV1_1269); succinate dehydrogenase iron-sulfur subunit: VV1_1268; succinate dehydrogenase subunit C: VV1_1267; succinate dehydrogenase subunit D: VV1_1266.
7. Fumarate <=> (S)-Malate. (S)-Malate <=> Fumarate + H2O (R01082, EC 4.2.1.2). Catalysed by fumarate hydratase, class I: VV1_2266.
8. (S)-Malate <=> Oxaloacetate. (S)-Malate + NAD+ <=> Oxaloacetate + NADH + H+ (R00342, EC 1.1.1.37). Catalysed by malate dehydrogenase: mdh (VV1_0673).

Reaction sequence 3
1. Ascorbate <=> L-Ascorbate 6-phosphate. Protein N(pi)-phospho-L-histidine + Ascorbate <=> Protein histidine + L-Ascorbate 6-phosphate (R07671, EC 2.7.1.194). Catalysed by ascorbate PTS system EIIA or EIIAB component: VV2_0860, VV2_1081; ascorbate PTS system EIIB component: VV2_0861, VV2_1080; ascorbate PTS system EIIC component: VV2_0862.
2. L-Ascorbate 6-phosphate <=> 3-Dehydro-L-gulonate 6-phosphate. L-Ascorbate 6-phosphate + H2O <=> 3-Dehydro-L-gulonate 6-phosphate (R07677, EC 3.1.1.-). Catalysed by L-ascorbate 6-phosphate lactonase: VV2_1078.
3. 3-Dehydro-L-gulonate 6-phosphate <=> L-Xylulose 5-phosphate. 3-Dehydro-L-gulonate 6-phosphate + H+ <=> L-Xylulose 5-phosphate + CO2 (R07125, EC 4.1.1.85). Catalysed by 3-dehydro-L-gulonate-6-phosphate decarboxylase: VV2_1084.
4. L-Xylulose 5-phosphate <=> L-Ribulose 5-phosphate. L-Ribulose 5-phosphate <=> L-Xylulose 5-phosphate (R03244, EC 5.1.3.22). Catalysed by L-ribulose-5-phosphate 3-epimerase: VV2_1085.
5. L-Ribulose 5-phosphate <=> D-Xylulose 5-phosphate (R05850, EC 5.1.3.4). Catalysed by L-ribulose-5-phosphate 4-epimerase: VV2_1082.

Reaction sequence 4
1. beta-D-Glucose 6-phosphate <=> D-Glucono-1,5-lactone 6-phosphate. Reaction R02736 (zwf), as in step 1 of reaction sequence 1.
2. D-Glucono-1,5-lactone 6-phosphate <=> 6-Phospho-D-gluconate. Reaction R02035 (VV1_2683), as in step 2 of reaction sequence 1.
3. 6-Phospho-D-gluconate <=> 2-Dehydro-3-deoxy-6-phospho-D-gluconate. 6-Phospho-D-gluconate <=> 2-Dehydro-3-deoxy-6-phospho-D-gluconate + H2O (R02036, EC 4.2.1.12). Catalysed by phosphogluconate dehydratase: edd (VV1_1099).
4. 2-Dehydro-3-deoxy-6-phospho-D-gluconate <=> D-Glyceraldehyde 3-phosphate + Pyruvate (R05605, EC 4.1.2.14). Catalysed by 2-dehydro-3-deoxyphosphogluconate aldolase / (4S)-4-hydroxy-2-oxoglutarate aldolase: VV1_1102, VV2_0904, VV2_1072.

Reaction sequence 5
1. Sulfate <=> Adenylyl sulfate. ATP + Sulfate <=> Diphosphate + Adenylyl sulfate (R00529, EC 2.7.7.4). Catalysed by sulfate adenylyltransferase subunit 1: VV1_0725; sulfate adenylyltransferase subunit 2: VV1_0726.
2. Adenylyl sulfate <=> 3'-Phosphoadenylyl sulfate. ATP + Adenylyl sulfate <=> ADP + 3'-Phosphoadenylyl sulfate (R00509, EC 2.7.1.25). Catalysed by adenylylsulfate kinase: VV1_0723.
3. 3'-Phosphoadenylyl sulfate <=> Sulfite. Thioredoxin + 3'-Phosphoadenylyl sulfate <=> Thioredoxin disulfide + Sulfite + Adenosine 3',5'-bisphosphate (R02021, EC 1.8.4.8). Catalysed by phosphoadenosine phosphosulfate reductase: cysH (VV1_1404).
4. Sulfite <=> Hydrogen sulfide. Hydrogen sulfide + 3 NADP+ + 3 H2O <=> Sulfite + 3 NADPH + 3 H+ (R00858, EC 1.8.1.2). Catalysed by sulfite reductase (NADPH) flavoprotein alpha-component: VV1_1402; sulfite reductase (NADPH) hemoprotein beta-component: cysI (VV1_1403).

Reaction sequence 6
1. Nitrate => Nitrite. Nitrite + Acceptor + H2O <=> Nitrate + Reduced acceptor (R00798, EC 1.7.99.-). Catalysed by assimilatory nitrate reductase catalytic subunit: VV2_0398; nitrate reductase (cytochrome): napA (VV2_0721); nitrate reductase (cytochrome), electron transfer subunit: VV2_0722. Alternatively: 2 Ferrocytochrome + Nitrate <=> 2 Ferricytochrome + Nitrite + H2O (R03071, EC 1.9.6.1). Catalysed by nitrate reductase (cytochrome): napA.
2. Nitrite <=> Ammonia. Ammonia + 3 NAD+ + 2 H2O <=> Nitrite + 3 NADH + 3 H+ (R00787, EC 1.7.1.15). Catalysed by nitrite reductase (NADH) large subunit: VV2_0370, VV2_0390; nitrite reductase (NADH) small subunit: VV2_0369, VV2_0389. Alternatively: Ammonia + 2 H2O + 6 Ferricytochrome c <=> Nitrite + 6 Ferrocytochrome c + 6 H+ (R05712, EC 1.7.2.2). Catalysed by nitrite reductase (cytochrome c-552): VV1_3035.

Reaction sequence 7
1. Acetyl-CoA <=> Acetyl phosphate. Acetyl-CoA + Orthophosphate <=> CoA + Acetyl phosphate (R00230, EC 2.3.1.8). Catalysed by phosphate acetyltransferase: pta (VV1_2220).
2. Acetyl phosphate <=> Acetate. ATP + Acetate <=> ADP + Acetyl phosphate (R00315, EC 2.7.2.1). Catalysed by acetate kinase: ackA (VV1_2221), ackA (VV2_0148).

Reaction sequence 8 (genes listed for only part of it)
1. CO2 + D-Ribulose 1,5-bisphosphate <=> 3-Phospho-D-glycerate. Reaction R00024. No gene is listed for this step.
2. 3-Phospho-D-glycerate <=> 3-Phospho-D-glyceroyl phosphate. ATP + 3-Phospho-D-glycerate <=> ADP + 3-Phospho-D-glyceroyl phosphate (R01512, EC 2.7.2.3). Catalysed by phosphoglycerate kinase: VV1_1540.
3. 3-Phospho-D-glyceroyl phosphate <=> D-Glyceraldehyde 3-phosphate. D-Glyceraldehyde 3-phosphate + Orthophosphate + NAD+ <=> 3-Phospho-D-glyceroyl phosphate + NADH + H+ (R01061, EC 1.2.1.12). Catalysed by glyceraldehyde 3-phosphate dehydrogenase (phosphorylating): gap (VV1_3140), gap (VV2_0764).
4. D-Glyceraldehyde 3-phosphate <=> Glycerone phosphate (R01015, EC 5.3.1.1). Catalysed by triosephosphate isomerase (TIM): tpiA (VV1_1343).
5. D-Glyceraldehyde 3-phosphate + Glycerone phosphate <=> D-Fructose 1,6-bisphosphate. D-Fructose 1,6-bisphosphate <=> Glycerone phosphate + D-Glyceraldehyde 3-phosphate (R01068, EC 4.1.2.13). Catalysed by fructose-bisphosphate aldolase, class II: fbaA (VV1_1541).
6. D-Fructose 1,6-bisphosphate <=> D-Fructose 6-phosphate. D-Fructose 1,6-bisphosphate + H2O <=> D-Fructose 6-phosphate + Orthophosphate (R00762, EC 3.1.3.11). Catalysed by fructose-1,6-bisphosphatase II: glpX (VV1_1349); fructose-1,6-bisphosphatase I: VV1_0707.
7. D-Fructose 6-phosphate + D-Glyceraldehyde 3-phosphate <=> D-Erythrose 4-phosphate + D-Xylulose 5-phosphate. Reaction R01067 (tkt), as in step 8 of reaction sequence 1.
8. D-Erythrose 4-phosphate + Glycerone phosphate <=> Sedoheptulose 1,7-bisphosphate. Sedoheptulose 1,7-bisphosphate <=> Glycerone phosphate + D-Erythrose 4-phosphate (R01829, EC 4.1.2.13). Catalysed by fructose-bisphosphate aldolase, class II: fbaA.
9. From the product of step 7: D-Erythrose 4-phosphate + D-Fructose 6-phosphate <=> Sedoheptulose 7-phosphate + D-Glyceraldehyde 3-phosphate. Reaction R08575 (tal), as in step 7 of reaction sequence 1.
10. From the product of step 8: Sedoheptulose 1,7-bisphosphate <=> Sedoheptulose 7-phosphate. Reaction R01845. No gene is listed for this step.
11. Sedoheptulose 7-phosphate + D-Glyceraldehyde 3-phosphate <=> D-Ribose 5-phosphate + D-Xylulose 5-phosphate. Reaction R01641 (tkt), as in step 6 of reaction sequence 1.
12. D-Ribose 5-phosphate <=> D-Ribulose 5-phosphate. Reaction R01056 (rpiA), as in step 5 of reaction sequence 1.
13. From the product of step 11: D-Xylulose 5-phosphate <=> D-Ribulose 5-phosphate. Reaction R01529 (rpe), as in step 4 of reaction sequence 1.
14. D-Ribulose 5-phosphate <=> D-Ribulose 1,5-bisphosphate. ATP + D-Ribulose 5-phosphate <=> ADP + D-Ribulose 1,5-bisphosphate (R01523, EC 2.7.1.19). Catalysed by phosphoribulokinase: VV1_1319.

Reaction sequence 9 (genes listed for only part of it)
1. Acetyl-CoA <=> Pyruvate. Reaction R01196 or R10866. No gene is listed for this step.
2. Pyruvate <=> Phosphoenolpyruvate. ATP + Pyruvate + H2O <=> AMP + Phosphoenolpyruvate + Orthophosphate (R00199, EC 2.7.9.2). Catalysed by pyruvate, water dikinase: ppsA (VV2_0005).
3. Phosphoenolpyruvate <=> Oxaloacetate. Orthophosphate + Oxaloacetate <=> H2O + Phosphoenolpyruvate + CO2 (R00345, EC 4.1.1.31). Catalysed by phosphoenolpyruvate carboxylase: VV1_1369.
4. Oxaloacetate <=> (S)-Malate. Reaction R00342 (mdh), as in step 8 of reaction sequence 2.
5. (S)-Malate <=> Fumarate. Reaction R01082 (VV1_2266), as in step 7 of reaction sequence 2.
6. Fumarate <=> Succinate. Reaction R02164 (sdhA, VV1_0158, sdhC, sdhD, frdA, VV1_1268, VV1_1267, VV1_1266), as in step 6 of reaction sequence 2.
7. Succinate <=> Succinyl-CoA. ATP + Succinate + CoA <=> ADP + Orthophosphate + Succinyl-CoA (R00405, EC 6.2.1.5). Catalysed by succinyl-CoA synthetase alpha subunit: VV1_0154; succinyl-CoA synthetase beta subunit: VV1_0155.
8. Succinyl-CoA <=> 2-Oxoglutarate. Reaction R01197. No gene is listed for this step.
9. 2-Oxoglutarate <=> Isocitrate. Isocitrate + NADP+ <=> 2-Oxoglutarate + CO2 + NADPH + H+ (R00267, EC 1.1.1.42). Catalysed by isocitrate dehydrogenase: VV1_2118.
10. Isocitrate <=> cis-Aconitate. Isocitrate <=> cis-Aconitate + H2O (R01900, EC 4.2.1.3). Catalysed by aconitate hydratase 2 / 2-methylisocitrate dehydratase: acnB.
11. cis-Aconitate <=> Citrate. Citrate <=> cis-Aconitate + H2O (R01325, EC 4.2.1.3). Catalysed by aconitate hydratase 2 / 2-methylisocitrate dehydratase: acnB.
12. Citrate <=> (3S)-Citryl-CoA. Reaction R01322. No gene is listed for this step.
13. (3S)-Citryl-CoA <=> Oxaloacetate + Acetyl-CoA. Reaction R00354. No gene is listed for this step.

Reaction sequence 10 (genes listed for only part of it)
1. Glycine <=> L-Serine. 5,10-Methylenetetrahydrofolate + Glycine + H2O <=> Tetrahydrofolate + L-Serine (R00945, EC 2.1.2.1). Catalysed by glycine hydroxymethyltransferase: VV1_0286, VV2_0188.
2. L-Serine <=> Hydroxypyruvate. L-Serine + Glyoxylate <=> Hydroxypyruvate + Glycine (R00588, EC 2.6.1.45). Catalysed by alanine-glyoxylate transaminase / serine-glyoxylate transaminase / serine-pyruvate transaminase: VV1_1425.
3. Hydroxypyruvate <=> D-Glycerate. D-Glycerate + NAD+ <=> Hydroxypyruvate + NADH + H+ (R01388, EC 1.1.1.29). Catalysed by glycerate dehydrogenase: VV1_1462.
4. D-Glycerate <=> 2-Phospho-D-glycerate. D-Glycerate + ATP <=> 2-Phospho-D-glycerate + ADP (R08572, EC 2.7.1.165). Catalysed by glycerate 2-kinase: VV1_1654.
5. 2-Phospho-D-glycerate <=> Phosphoenolpyruvate. 2-Phospho-D-glycerate <=> Phosphoenolpyruvate + H2O (R00658, EC 4.2.1.11). Catalysed by enolase 1/2/3: eno (VV1_1579).
6. Phosphoenolpyruvate <=> Oxaloacetate. Reaction R00345 (VV1_1369), as in step 3 of reaction sequence 9.
7. Oxaloacetate <=> (S)-Malate. Reaction R00342 (mdh), as in step 8 of reaction sequence 2.
8. (S)-Malate <=> L-Malyl-CoA. Reaction R01256. No gene is listed for this step.
9. L-Malyl-CoA <=> Glyoxylate. Reaction R00473. No gene is listed for this step.
10. Glyoxylate <=> Glycine. Reaction R00588 (VV1_1425), as in step 2 of reaction sequence 10.

Reaction sequence 11 (genes listed for only part of it)
1. L-Aspartate <=> 4-Phospho-L-aspartate. ATP + L-Aspartate <=> ADP + 4-Phospho-L-aspartate (R00480, EC 2.7.2.4). Catalysed by aspartate kinase: VV1_1424, VV1_1594; bifunctional aspartokinase / homoserine dehydrogenase 1: VV1_0545; bifunctional aspartokinase / homoserine dehydrogenase 2: VV1_1365.
2. 4-Phospho-L-aspartate <=> L-Aspartate 4-semialdehyde. L-Aspartate 4-semialdehyde + Orthophosphate + NADP+ <=> 4-Phospho-L-aspartate + NADPH + H+ (R02291, EC 1.2.1.11). Catalysed by aspartate-semialdehyde dehydrogenase: asd (VV1_1989), asd (VV1_3115).
3. L-Aspartate 4-semialdehyde <=> L-2,4-Diaminobutanoate. L-Glutamate + L-Aspartate 4-semialdehyde <=> 2-Oxoglutarate + L-2,4-Diaminobutanoate (R06977, EC 2.6.1.76). Catalysed by diaminobutyrate-2-oxoglutarate transaminase: VV1_3050.
4. L-2,4-Diaminobutanoate <=> N(gamma)-Acetyldiaminobutyrate. Reaction R06978. No gene is listed for this step.
5. N(gamma)-Acetyldiaminobutyrate <=> Ectoine. Reaction R06979. No gene is listed for this step.

Reaction sequence 12 (genes listed for only part of it)
1. D-Galacturonate <=> D-Tagaturonate (R01983, EC 5.3.1.12). Catalysed by glucuronate isomerase: VV2_1070.
2. D-Tagaturonate <=> D-Altronate. Reaction R02555. No gene is listed for this step.
3. D-Altronate <=> 2-Dehydro-3-deoxy-D-gluconate. Reaction R01540. No gene is listed for this step.
4. 2-Dehydro-3-deoxy-D-gluconate <=> 2-Dehydro-3-deoxy-6-phospho-D-gluconate. ATP + 2-Dehydro-3-deoxy-D-gluconate <=> ADP + 2-Dehydro-3-deoxy-6-phospho-D-gluconate (R01541, EC 2.7.1.45). Catalysed by 2-dehydro-3-deoxygluconokinase: VV2_0905, VV2_1071.
5. 2-Dehydro-3-deoxy-6-phospho-D-gluconate <=> Pyruvate + D-Glyceraldehyde 3-phosphate. Reaction R05605 (VV1_1102, VV2_0904, VV2_1072), as in step 4 of reaction sequence 4.

Further reactions
Acetyl-CoA <=> Malonyl-CoA. ATP + Acetyl-CoA + HCO3- <=> ADP + Orthophosphate + Malonyl-CoA (R00742, EC 6.4.1.2). Catalysed by acetyl-CoA carboxylase, biotin carboxylase subunit: accC (VV1_1234); acetyl-CoA carboxylase carboxyl transferase subunit alpha: accA (VV1_1876); acetyl-CoA carboxylase carboxyl transferase subunit beta: accD (VV1_1993); acetyl-CoA carboxylase biotin carboxyl carrier protein: accB (VV1_1235).
3-Hydroxypropionyl-CoA <=> Propenoyl-CoA. 3-Hydroxypropionyl-CoA <=> Propenoyl-CoA + H2O (R03045, EC 4.2.1.17). Catalysed by 3-hydroxyacyl-CoA dehydrogenase / enoyl-CoA hydratase / 3-hydroxybutyryl-CoA epimerase: fadJ (VV1_1976); 3-hydroxyacyl-CoA dehydrogenase / enoyl-CoA hydratase / 3-hydroxybutyryl-CoA epimerase / enoyl-CoA isomerase: fadB (VV1_0981).
Propenoyl-CoA <=> Propanoyl-CoA. Propanoyl-CoA + NADP+ <=> Propenoyl-CoA + NADPH + H+ (R00919, EC 1.3.1.-). Catalysed by acrylyl-CoA reductase (NADPH): VV1_0983.
Crotonoyl-CoA <=> (S)-3-Hydroxybutanoyl-CoA. (S)-3-Hydroxybutanoyl-CoA <=> Crotonoyl-CoA + H2O (R03026, EC 4.2.1.17). Catalysed by 3-hydroxyacyl-CoA dehydrogenase / enoyl-CoA hydratase / 3-hydroxybutyryl-CoA epimerase: fadJ; 3-hydroxyacyl-CoA dehydrogenase / enoyl-CoA hydratase / 3-hydroxybutyryl-CoA epimerase / enoyl-CoA isomerase: fadB.
(S)-3-Hydroxybutanoyl-CoA <=> Acetoacetyl-CoA. (S)-3-Hydroxybutanoyl-CoA + NAD+ <=> Acetoacetyl-CoA + NADH + H+ (R01975, EC 1.1.1.35). Catalysed by 3-hydroxyacyl-CoA dehydrogenase / enoyl-CoA hydratase / 3-hydroxybutyryl-CoA epimerase: fadJ; 3-hydroxyacyl-CoA dehydrogenase / enoyl-CoA hydratase / 3-hydroxybutyryl-CoA epimerase / enoyl-CoA isomerase: fadB.
Acetoacetyl-CoA <=> Acetyl-CoA. 2 Acetyl-CoA <=> CoA + Acetoacetyl-CoA (R00238, EC 2.3.1.16, 2.3.1.9). Catalysed by acetyl-CoA C-acetyltransferase: VV2_0494, VV2_0741; acetyl-CoA acyltransferase: fadA (VV1_0982), fadI (VV1_1975).
Acetaldehyde <=> Acetyl-CoA. Acetaldehyde + CoA + NAD+ <=> Acetyl-CoA + NADH + H+ (R00228, EC 1.2.1.10). Catalysed by acetaldehyde dehydrogenase / alcohol dehydrogenase: VV1_3111.
Acetoacetyl-CoA <=> (R)-3-Hydroxybutanoyl-CoA. (R)-3-Hydroxybutanoyl-CoA + NADP+ <=> Acetoacetyl-CoA + NADPH + H+ (R01977, EC 1.1.1.36). Catalysed by acetoacetyl-CoA reductase: VV2_0742.
Oxaloacetate + Acetyl-CoA <=> Citrate. Citrate + CoA <=> Acetyl-CoA + H2O + Oxaloacetate (R00351, EC 2.3.3.1, 2.3.3.5). Catalysed by citrate synthase: gltA (VV1_0162); 2-methylcitrate synthase: VV1_2731.
Isocitrate <=> Oxalosuccinate. Isocitrate + NADP+ <=> Oxalosuccinate + NADPH + H+ (R01899, EC 1.1.1.42). Catalysed by isocitrate dehydrogenase: VV1_2118.
Oxalosuccinate <=> 2-Oxoglutarate. Oxalosuccinate <=> 2-Oxoglutarate + CO2 (R00268, EC 1.1.1.42). Catalysed by isocitrate dehydrogenase: VV1_2118.
2-Oxoglutarate <=> L-Glutamate. L-Glutamate + NADP+ + H2O <=> 2-Oxoglutarate + Ammonia + NADPH + H+ (R00248, EC 1.4.1.13). Catalysed by glutamate synthase (NADPH) large chain: VV1_0553, VV1_0555; glutamate synthase (NADPH) small chain: VV1_0554, VV1_0556.
5-Oxopentanoate <=> Glutarate. 5-Oxopentanoate + NAD+ + H2O <=> Glutarate + NADH + H+ (R02401, EC 1.2.1.20). Catalysed by succinate-semialdehyde dehydrogenase / glutarate-semialdehyde dehydrogenase: VV2_1266.
(S)-2-Hydroxyglutarate <=> 2-Oxoglutarate. (S)-2-Hydroxyglutarate + Quinone <=> 2-Oxoglutarate + Hydroquinone (R12217, EC 1.1.5.13). Catalysed by (S)-2-hydroxyglutarate dehydrogenase: VV2_0983.
L-Lysine <=> D-Lysine (R00460, EC 5.1.1.10). Catalysed by amino-acid racemase: alr (VV2_0478).
(R)-2-Hydroxyglutarate <=> 2-Oxoglutarate (R13036, EC 1.1.-.-). Catalysed by (R)-2-hydroxyglutarate dehydrogenase: VV1_2385.
5-Carboxy-2-pentenoyl-CoA <=> (3S)-3-Hydroxyadipyl-CoA. 5-Carboxy-2-pentenoyl-CoA + H2O <=> (3S)-3-Hydroxyadipyl-CoA (R06942, EC 4.2.1.17). Catalysed by 3-hydroxyacyl-CoA dehydrogenase / enoyl-CoA hydratase / 3-hydroxybutyryl-CoA epimerase: fadJ; 3-hydroxyacyl-CoA dehydrogenase / enoyl-CoA hydratase / 3-hydroxybutyryl-CoA epimerase / enoyl-CoA isomerase: fadB.
(3S)-3-Hydroxyadipyl-CoA <=> 3-Oxoadipyl-CoA. (3S)-3-Hydroxyadipyl-CoA + NAD+ <=> 3-Oxoadipyl-CoA + NADH + H+ (R06941, EC 1.1.1.35). Catalysed by 3-hydroxyacyl-CoA dehydrogenase / enoyl-CoA hydratase / 3-hydroxybutyryl-CoA epimerase: fadJ; 3-hydroxyacyl-CoA dehydrogenase / enoyl-CoA hydratase / 3-hydroxybutyryl-CoA epimerase / enoyl-CoA isomerase: fadB.
3-Oxoadipyl-CoA <=> Succinyl-CoA. Succinyl-CoA + Acetyl-CoA <=> CoA + 3-Oxoadipyl-CoA (R00829, EC 2.3.1.16). Catalysed by acetyl-CoA acyltransferase: fadA, fadI.
Acetate <=> Acetyl-CoA. ATP + Acetate + CoA <=> AMP + Diphosphate + Acetyl-CoA (R00235, EC 6.2.1.1). Catalysed by acetyl-CoA synthetase: acsA (VV1_1237).
Formate + Tetrahydrofolate <=> 10-Formyltetrahydrofolate. Tetrahydrofolate + Formate + ATP <=> ADP + Orthophosphate + 10-Formyltetrahydrofolate (R00943, EC 6.3.4.3). Catalysed by formate--tetrahydrofolate ligase: VV2_0216.
10-Formyltetrahydrofolate <=> 5,10-Methenyltetrahydrofolate. 5,10-Methenyltetrahydrofolate + H2O <=> 10-Formyltetrahydrofolate + H+ (R01655, EC 3.5.4.9). Catalysed by methylenetetrahydrofolate dehydrogenase (NADP+) / methenyltetrahydrofolate cyclohydrolase: VV1_2022.
5,10-Methenyltetrahydrofolate <=> 5,10-Methylenetetrahydrofolate. 5,10-Methylenetetrahydrofolate + NADP+ <=> 5,10-Methenyltetrahydrofolate + NADPH (R01220, EC 1.5.1.5). Catalysed by methylenetetrahydrofolate dehydrogenase (NADP+) / methenyltetrahydrofolate cyclohydrolase: VV1_2022.
5,10-Methylenetetrahydrofolate <=> 5-Methyltetrahydrofolate. 5-Methyltetrahydrofolate + NAD+ <=> 5,10-Methylenetetrahydrofolate + NADH + H+ (R07168, EC 1.5.1.54). Catalysed by methylenetetrahydrofolate reductase (NADH): metF (VV1_1366).
L-Lysine <=> Cadaverine. L-Lysine <=> Cadaverine + CO2 (R00462, EC 4.1.1.18). Catalysed by lysine decarboxylase: VV1_2060.
(2R)-3-Sulfolactate <=> 3-Sulfopyruvate. (2R)-3-Sulfolactate + NAD+ <=> 3-Sulfopyruvate + NADH + H+ (R07136, EC 1.1.1.37). Catalysed by malate dehydrogenase: mdh.
5-Carboxymethyl-2-hydroxymuconate <=> 5-Carboxy-2-oxohept-3-enedioate (R04379, EC 5.3.3.10). Catalysed by 5-carboxymethyl-2-hydroxymuconate isomerase: VV1_1345.
3-Oxopropanoate <=> Acetyl-CoA. 3-Oxopropanoate + CoA + NAD+ <=> Acetyl-CoA + CO2 + NADH + H+ (R00705, EC 1.2.1.18, 1.2.1.27). Catalysed by malonate-semialdehyde dehydrogenase (acetylating) / methylmalonate-semialdehyde dehydrogenase: mmsA (VV2_0493).
3-Oxopropanoate <=> Acetyl-CoA. 3-Oxopropanoate + CoA + NADP+ <=> Acetyl-CoA + CO2 + NADPH + H+ (R00706, EC 1.2.1.18). Catalysed by malonate-semialdehyde dehydrogenase (acetylating) / methylmalonate-semialdehyde dehydrogenase: mmsA.
D-Fructose 6-phosphate <=> D-Fructose 1,6-bisphosphate. ATP + D-Fructose 6-phosphate <=> ADP + D-Fructose 1,6-bisphosphate (R00756, EC 2.7.1.11). Catalysed by 6-phosphofructokinase 1: pfkA (VV1_1257).
Oxaloacetate <=> Phosphoenolpyruvate. ATP + Oxaloacetate <=> ADP + Phosphoenolpyruvate + CO2 (R00341, EC 4.1.1.49). Catalysed by phosphoenolpyruvate carboxykinase (ATP): pckA (VV1_0881).
(S)-Malate <=> Pyruvate + CO2. (S)-Malate + NADP+ <=> Pyruvate + CO2 + NADPH + H+ (R00216, EC 1.1.1.40). Catalysed by malate dehydrogenase (oxaloacetate-decarboxylating)(NADP+): VV1_1361.
Hydrogen sulfide <=> Sulfur. Hydrogen sulfide + 2 Ferricytochrome c <=> Sulfur + 2 Ferrocytochrome c + 2 H+ (R09499, EC 1.8.2.3). Catalysed by cytochrome subunit of sulfide dehydrogenase: VV2_0132.
Acetaldehyde <=> Acetate. Acetaldehyde + NADP+ + H2O <=> Acetate + NADPH + H+ (R00711, EC 1.2.1.-). Catalysed by aldehyde dehydrogenase: VV2_0869.
Glycolate <=> Glyoxylate. Glycolate + NAD+ <=> Glyoxylate + NADH + H+ (R00717, EC 1.1.1.29). Catalysed by glycerate dehydrogenase: VV1_1462.

The pathway described above: Microbial metabolism in diverse environments - Vibrio vulnificus CMCP6
KEGG pathway vvu01120
Class: Pathway map
